Glycerophospholipid metabolism in an organism or community that the file does not name
Subsystem of Shewanella_SEED_model (YongNie-PKU/GSMM-models), a genome-scale metabolic model of an organism or community that the file does not name. It holds 10 reactions and 9 genes.
The model file names no subsystems; reactions are grouped by the subsystem or pathway that their identifiers have in BiGG, VMH, KEGG or MetaCyc, so a group may be only a fragment of its pathway.

1. Serine-phosphoethanolamine ethanolaminephosphohydrolase, EC 3.1.4.13
   H2O + Serine phosphoethanolamine ⇌ L-Serine + H+ + Phosphoethanolamine  (cytosol_0)
   Genes: ABI40301.1

2. CTP:ethanolamine-phosphate cytidylyltransferase, EC 2.7.7.14
   CTP + Phosphoethanolamine ⇌ PPi + CDPethanolamine  (cytosol_0)
   Genes: ABI38074.1

3. sn-Glycero-3-phosphocholine glycerophosphohydrolase, EC 3.1.4.2, 3.1.4.46
   H2O + Glycerophosphocholine → H+ + Glycerol-3-phosphate + Choline  (cytosol_0)
   Genes: ABI37666.1 or ABI40377.1

4. sn-Glycerol-3-phosphate:NADP+ 2-oxidoreductase, EC 1.1.1.94
   NADP + Glycerol-3-phosphate ⇌ NADPH + H+ + Glycerone-phosphate  (cytosol_0)
   Genes: ABI37129.1 or ABI37129.1

5. sn-Glycerol-3-phosphate:NAD+ 2-oxidoreductase, EC 1.1.1.8, 1.1.1.94
   NAD + Glycerol-3-phosphate ⇌ NADH + H+ + Glycerone-phosphate  (cytosol_0)
   Genes: ABI37129.1 or ABI37129.1

6. Acyl-CoA:glycerone-phosphate O-acyltransferase, EC 2.3.1.42
   Glycerone-phosphate + Acyl-CoA ⇌ CoA + Acylglycerone phosphate  (cytosol_0)
   Genes: ABI39669.1

7. sn-Glycerol-3-phosphate:(acceptor) 2-oxidoreductase, EC 1.1.5.3, 1.1.99.5
   FAD + H+ + Glycerol-3-phosphate ⇌ Glycerone-phosphate + FADH2  (cytosol_0)
   Genes: ABI37896.1

8. Phosphatidylcholine:sterol O-acyltransferase, EC 2.3.1.43
   Sterol + Lecithin ⇌ 2-Lysolecithin + Steryl ester  (cytosol_0)
   Genes: ABI39429.1

9. sn-Glycero-3-phosphoethanolamine glycerophosphohydrolase, EC 3.1.4.2, 3.1.4.46
   H2O + Glycerophosphoethanolamine → H+ + Glycerol-3-phosphate + Aminoethanol  (cytosol_0)
   Genes: ABI37666.1 or ABI40377.1

10. ethanolamine ammonia lyase acetaldehyde forming, EC 4.3.1.7
   Aminoethanol → NH3 + Acetaldehyde  (cytosol_0)
   Genes: ABI38678.1